Cardiolipin Biosynthesis CL(i-16:0/i-16:0/21:0/22:0) (PW466986)

Organism: Homo sapiens
Category: Metabolic

Description
Cardiolipin (CL) is an important component of the inner mitochondrial membrane where it constitutes about 20% of the total lipid composition. It is essential for the optimal function of numerous enzymes that are involved in mitochondrial energy metabolism (Wikipedia). Cardiolipin biosynthesis occurs mainly in the mitochondria, but there also exists an alternative synthesis route for CDP-diacylglycerol that takes place in the endoplasmic reticulum. This second route may supplement this pathway. All membrane-localized enzymes are coloured dark green in the image. First, dihydroxyacetone phosphate (or glycerone phosphate) from glycolysis is used by the cytosolic enzyme glycerol-3-phosphate dehydrogenase [NAD(+)] to synthesize sn-glycerol 3-phosphate. Second, the mitochondrial outer membrane enzyme glycerol-3-phosphate acyltransferase esterifies an acyl-group to the sn-1 position of sn-glycerol 3-phosphate to form 1-acyl-sn-glycerol 3-phosphate (lysophosphatidic acid or LPA). Third, the enzyme 1-acyl-sn-glycerol-3-phosphate acyltransferase converts LPA into phosphatidic acid (PA or 1,2-diacyl-sn-glycerol 3-phosphate) by esterifying an acyl-group to the sn-2 position of the glycerol backbone. PA is then transferred to the inner mitochondrial membrane to continue cardiolipin synthesis. Fourth, magnesium-dependent phosphatidate cytidylyltransferase catalyzes the conversion of PA into CDP-diacylglycerol. Fifth, CDP-diacylglycerol--glycerol-3-phosphate 3-phosphatidyltransferase synthesizes phosphatidylglycerophosphate (PGP). Sixth, phosphatidylglycerophosphatase and protein-tyrosine phosphatase dephosphorylates PGP to form phosphatidylglycerol (PG). Last, cardiolipin synthase catalyzes the synthesis of cardiolipin by transferring a phosphatidyl group from a second CDP-diacylglycerol to PG. It requires a divalent metal cation cofactor.

Proteins
Glycerol-3-phosphate dehydrogenase [NAD(+)], cytoplasmic (GPD1, P21695); 1-Acyl-sn-glycerol-3-phosphate acyltransferase epsilon (AGPAT5, Q9NUQ2); Phosphatidate cytidylyltransferase 2 (CDS2, O95674); CDP-diacylglycerol--glycerol-3-phosphate 3-phosphatidyltransferase, mitochondrial (PGS1, Q32NB8); Phosphatidylglycerophosphatase and protein-tyrosine phosphatase 1 (PTPMT1, Q8WUK0); Cardiolipin synthase (CRLS1, Q9UJA2); Glycerol-3-phosphate acyltransferase

Genes in the diagram
GPAM

Metabolites
CDP-DG(i-16:0/i-16:0); Coenzyme A; Cytidine monophosphate; Cytidine triphosphate; Dihydroxyacetone phosphate; Glycerol 3-phosphate; Hydrogen Ion; Isohexadecanoyl-CoA; NAD; NADH; PG(16:0/16:0); Phosphate; Pyrophosphate; Water

Reactions among these elements
1. Dihydroxyacetone phosphate + NADH => Glycerol 3-phosphate + NAD; catalysed by Glycerol-3-phosphate dehydrogenase [NAD(+)], cytoplasmic (GPD1)

References
PMID 16678169, PMID 21173190, PMID 22409430, PMID 18238778, PMID 16460752